Purine and Pyrimidine Biosynthesis in an organism or community that the file does not name
Subsystem of iJO1366 (zakandrewking/escher), a genome-scale metabolic model of an organism or community that the file does not name. It holds 25 reactions.
The model file names no subsystems; reactions are grouped by the subsystem or pathway that their identifiers have in BiGG, VMH, KEGG or MetaCyc, so a group may be only a fragment of its pathway.

- 5-amino-1-(5-phospho-D-ribosyl)imidazole-4-carboxylate ⇌ 5-phosphoribosyl-5-carboxyaminoimidazole in the cytosol. Phosphoribosylaminoimidazole carboxylase (mutase rxn) (EC 5.4.99.18), no gene assigned.
- L-Aspartate + Carbamoyl phosphate → N-Carbamoyl-L-aspartate + Phosphate + H+ in the cytosol. Aspartate carbamoyltransferase (EC 2.1.3.2), no gene assigned.
- H2O + (S)-Dihydroorotate ⇌ N-Carbamoyl-L-aspartate + H+ in the cytosol. Dihydroorotase (EC 3.5.2.3), no gene assigned.
- UTP + ATP + H2O + L-Glutamine → L-Glutamate + 2 H+ + ADP + CTP + Phosphate in the cytosol. CTP synthase (glutamine) (EC 6.3.4.2), no gene assigned.
- (S)-Dihydroorotate + Ubiquinone-8 → Ubiquinol-8 + Orotate in the cytosol. Dihydoorotic acid dehydrogenase (quinone8), no gene assigned.
- Diphosphate + Orotidine 5'-phosphate ⇌ 5-Phospho-alpha-D-ribose 1-diphosphate + Orotate in the cytosol. Orotate phosphoribosyltransferase (EC 2.4.2.10), no gene assigned.
- H2O + 5-Phospho-alpha-D-ribose 1-diphosphate + L-Glutamine → 5-Phospho-beta-D-ribosylamine + Diphosphate + L-Glutamate in the cytosol. Glutamine phosphoribosyldiphosphate amidotransferase (EC 2.4.2.14), no gene assigned.
- 5-Phospho-beta-D-ribosylamine + ATP + Glycine ⇌ H+ + ADP + N1-(5-Phospho-D-ribosyl)glycinamide + Phosphate in the cytosol. Phosphoribosylglycinamide synthase (EC 6.3.4.13), no gene assigned.
- N1-(5-Phospho-D-ribosyl)glycinamide + 10-Formyltetrahydrofolate ⇌ H+ + N2-Formyl-N1-(5-phospho-D-ribosyl)glycinamide + 5,6,7,8-Tetrahydrofolate in the cytosol. Phosphoribosylglycinamide formyltransferase (EC 2.1.2.2), no gene assigned.
- H2O + ATP + N2-Formyl-N1-(5-phospho-D-ribosyl)glycinamide + L-Glutamine → L-Glutamate + H+ + ADP + 2-(Formamido)-N1-(5-phospho-D-ribosyl)acetamidine + Phosphate in the cytosol. Phosphoribosylformylglycinamidine synthase (EC 6.3.5.3), no gene assigned.
- ATP + 2-(Formamido)-N1-(5-phospho-D-ribosyl)acetamidine → 5-amino-1-(5-phospho-D-ribosyl)imidazole + 2 H+ + ADP + Phosphate in the cytosol. Phosphoribosylaminoimidazole synthase (EC 6.3.3.1), no gene assigned.
- ATP + Bicarbonate + 5-amino-1-(5-phospho-D-ribosyl)imidazole → 5-phosphoribosyl-5-carboxyaminoimidazole + H+ + ADP + Phosphate in the cytosol. Phosphoribosylaminoimidazole carboxylase (EC 6.3.4.18), no gene assigned.
- 5-Amino-1-(5-Phospho-D-ribosyl)imidazole-4-carboxamide + 10-Formyltetrahydrofolate ⇌ 5-Formamido-1-(5-phospho-D-ribosyl)imidazole-4-carboxamide + 5,6,7,8-Tetrahydrofolate in the cytosol. Phosphoribosylaminoimidazolecarboxamide formyltransferase (EC 2.1.2.3), no gene assigned.
- H2O + IMP ⇌ 5-Formamido-1-(5-phospho-D-ribosyl)imidazole-4-carboxamide in the cytosol. IMP cyclohydrolase (EC 2.1.2.3, 3.5.4.10), no gene assigned.
- Formate + ATP + N1-(5-Phospho-D-ribosyl)glycinamide → N2-Formyl-N1-(5-phospho-D-ribosyl)glycinamide + H+ + ADP + Phosphate in the cytosol. GAR transformylase-T (EC 2.1.2, 2.1.2.-), no gene assigned.
- (S)-Dihydroorotate + Menaquinone 8 → Menaquinol 8 + Orotate in the cytosol. Dihydroorotic acid (menaquinone-8), no gene assigned.
- H+ + Orotidine 5'-phosphate → UMP + CO2 in the cytosol. Orotidine-5'-phosphate decarboxylase (EC 4.1.1.23), no gene assigned.
- ATP + 5-amino-1-(5-phospho-D-ribosyl)imidazole-4-carboxylate + L-Aspartate → (S)-2-[5-Amino-1-(5-phospho-D-ribosyl)imidazole-4-carboxamido]succinate + H+ + ADP + Phosphate in the cytosol. Phosphoribosylaminoimidazolesuccinocarboxamide synthase (EC 6.3.2.6), no gene assigned.
- (S)-2-[5-Amino-1-(5-phospho-D-ribosyl)imidazole-4-carboxamido]succinate ⇌ Fumarate + 5-Amino-1-(5-Phospho-D-ribosyl)imidazole-4-carboxamide in the cytosol. Adenylosuccinate lyase (EC 4.3.2.2), no gene assigned.
- N6-(1,2-Dicarboxyethyl)-AMP ⇌ Fumarate + AMP in the cytosol. Adenylsuccinate lyase (EC 4.3.2.2), no gene assigned.
- Fumarate + (S)-Dihydroorotate → Succinate + Orotate in the cytosol. Fumarate dependent DHORD (EC 1.3.98.1), no gene assigned.
- L-Aspartate + GTP + IMP → GDP + 2 H+ + Phosphate + N6-(1,2-Dicarboxyethyl)-AMP in the cytosol. Adenylosuccinate synthase (EC 6.3.4.4), no gene assigned.
- NADPH + GMP + 2 H+ → NADP+ + IMP + Ammonium in the cytosol. GMP reductase (EC 1.7.1.7), no gene assigned.
- H2O + NAD+ + IMP → Xanthosine 5'-phosphate + H+ + NADH in the cytosol. IMP dehydrogenase (EC 1.1.1.205), no gene assigned.
- Xanthosine 5'-phosphate + H2O + ATP + L-Glutamine → GMP + 2 H+ + L-Glutamate + AMP + Diphosphate in the cytosol. GMP synthase (EC 6.3.5.2), no gene assigned.